# Carbon metabolism - Arthrobacter sp. ATCC 21022
KEGG pathway arz01200
Organism: Arthrobacter sp. ATCC 21022 (Prokaryotes > Bacteria > Actinomycetota > Paenarthrobacter)
Genes are placed on KEGG's reference pathway by orthology. The organism may not use every step.
Only part of this genome's gene assignments is listed here.
Class: Pathway map

Carbon metabolism is the most basic aspect of life. This map presents an overall view of central carbon metabolism, where the number of carbons is shown for each compound denoted by a circle, excluding a cofactor (CoA, CoM, THF, or THMPT) that is replaced by an asterisk. The map contains carbon utilization pathways of glycolysis (map00010), pentose phosphate pathway (map00030), and citrate cycle (map00020), and six known carbon fixation pathways (map00710 and map00720) as well as some pathways of methane metabolism (map00680). The six carbon fixation pathways are: (1) reductive pentose phosphate cycle (Calvin cycle) in plants and cyanobacteria that perform oxygenic photosynthesis, (2) reductive citrate cycle in photosynthetic green sulfur bacteria and some chemolithoautotrophs, (3) 3-hydroxypropionate bi-cycle in photosynthetic green nonsulfur bacteria, two variants of 4-hydroxybutyrate pathways in Crenarchaeota called (4) hydroxypropionate-hydroxybutyrate cycle and (5) dicarboxylate-hydroxybutyrate cycle, and (6) reductive acetyl-CoA pathway in methanogenic bacteria.

Pentose phosphate pathway (Pentose phosphate cycle) (module M00004, complete in this genome)
(1) beta-D-Glucose 6-phosphate => D-Glucono-1,5-lactone 6-phosphate. beta-D-Glucose 6-phosphate + NADP+ <=> D-Glucono-1,5-lactone 6-phosphate + NADPH + H+ (R02736, EC 1.1.1.363, 1.1.1.49). Catalysed by glucose-6-phosphate 1-dehydrogenase: AUT26_10360, AUT26_12145. Alternatively: beta-D-Glucose 6-phosphate + NAD+ <=> D-Glucono-1,5-lactone 6-phosphate + NADH + H+ (R10907, EC 1.1.1.363). Catalysed by glucose-6-phosphate 1-dehydrogenase: AUT26_10360, AUT26_12145.
(2) D-Glucono-1,5-lactone 6-phosphate => 6-Phospho-D-gluconate. D-Glucono-1,5-lactone 6-phosphate + H2O <=> 6-Phospho-D-gluconate (R02035, EC 3.1.1.31). Catalysed by 6-phosphogluconolactonase: AUT26_10350.
(3) 6-Phospho-D-gluconate => D-Ribulose 5-phosphate. 6-Phospho-D-gluconate + NADP+ <=> D-Ribulose 5-phosphate + CO2 + NADPH + H+ (R01528, EC 1.1.1.44). Catalysed by 6-phosphogluconate dehydrogenase: AUT26_00015, AUT26_11950. Alternatively: 6-Phospho-D-gluconate + NAD+ <=> D-Ribulose 5-phosphate + CO2 + NADH + H+ (R10221, EC 1.1.1.343). Catalysed by 6-phosphogluconate dehydrogenase: AUT26_00015, AUT26_11950.
(4) D-Ribulose 5-phosphate <=> D-Xylulose 5-phosphate (R01529, EC 5.1.3.1). Catalysed by ribulose-phosphate 3-epimerase: AUT26_08025.
(5) From the product of step 3: D-Ribulose 5-phosphate <=> D-Ribose 5-phosphate. D-Ribose 5-phosphate <=> D-Ribulose 5-phosphate (R01056, EC 5.3.1.6). Catalysed by ribose 5-phosphate isomerase B: AUT26_04890, AUT26_11805, AUT26_20030.
(6) D-Ribose 5-phosphate + D-Xylulose 5-phosphate <=> Sedoheptulose 7-phosphate + D-Glyceraldehyde 3-phosphate. Sedoheptulose 7-phosphate + D-Glyceraldehyde 3-phosphate <=> D-Ribose 5-phosphate + D-Xylulose 5-phosphate (R01641, EC 2.2.1.1). Catalysed by transketolase: AUT26_10375, AUT26_17030, AUT26_17035, AUT26_20000, AUT26_20005.
(7) Sedoheptulose 7-phosphate + D-Glyceraldehyde 3-phosphate <=> D-Erythrose 4-phosphate + D-Fructose 6-phosphate (R08575, EC 2.2.1.2). Catalysed by transaldolase: AUT26_09270, AUT26_10370.
(8) D-Erythrose 4-phosphate + D-Xylulose 5-phosphate <=> D-Fructose 6-phosphate + D-Glyceraldehyde 3-phosphate. D-Fructose 6-phosphate + D-Glyceraldehyde 3-phosphate <=> D-Erythrose 4-phosphate + D-Xylulose 5-phosphate (R01067, EC 2.2.1.1). Catalysed by transketolase: AUT26_10375, AUT26_17030, AUT26_17035, AUT26_20000, AUT26_20005.
(9) D-Fructose 6-phosphate <=> alpha-D-Glucose 6-phosphate. alpha-D-Glucose 6-phosphate <=> D-Fructose 6-phosphate (R13199, EC 5.3.1.9). Catalysed by glucose-6-phosphate isomerase: AUT26_10365; glucose-6-phosphate isomerase, archaeal: AUT26_17120.
(10) alpha-D-Glucose 6-phosphate <=> beta-D-Glucose 6-phosphate (R02739, EC 5.3.1.9). Catalysed by glucose-6-phosphate isomerase: AUT26_10365; glucose-6-phosphate isomerase, archaeal: AUT26_17120.

Glycolysis (Embden-Meyerhof pathway), glucose => pyruvate (module M00001, complete in this genome)
(1) alpha-D-Glucose => alpha-D-Glucose 6-phosphate. ATP + alpha-D-Glucose <=> ADP + alpha-D-Glucose 6-phosphate (R01786, EC 2.7.1.2). Catalysed by glucokinase: AUT26_03555, AUT26_06390, AUT26_07415. Alternatively: Polyphosphate + alpha-D-Glucose <=> Polyphosphate + alpha-D-Glucose 6-phosphate (R02189, EC 2.7.1.63). Catalysed by polyphosphate glucokinase: AUT26_07605.
(2) alpha-D-Glucose 6-phosphate <=> D-Fructose 6-phosphate. Reaction R13199 (AUT26_10365, AUT26_17120), as in step 9 of module M00004.
(3) D-Fructose 6-phosphate => D-Fructose 1,6-bisphosphate. ATP + D-Fructose 6-phosphate <=> ADP + D-Fructose 1,6-bisphosphate (R00756, EC 2.7.1.11). Catalysed by ATP-dependent phosphofructokinase / diphosphate-dependent phosphofructokinase: AUT26_09415, AUT26_14635.
(4) D-Fructose 1,6-bisphosphate <=> Glycerone phosphate + D-Glyceraldehyde 3-phosphate (R01068, EC 4.1.2.13). Catalysed by fructose-bisphosphate aldolase, class II: AUT26_02550, AUT26_06400.
(5) Glycerone phosphate <=> D-Glyceraldehyde 3-phosphate. D-Glyceraldehyde 3-phosphate <=> Glycerone phosphate (R01015, EC 5.3.1.1). Catalysed by triosephosphate isomerase (TIM): AUT26_10340.
(6) D-Glyceraldehyde 3-phosphate <=> 3-Phospho-D-glyceroyl phosphate. D-Glyceraldehyde 3-phosphate + Orthophosphate + NAD+ <=> 3-Phospho-D-glyceroyl phosphate + NADH + H+ (R01061, EC 1.2.1.12). Catalysed by glyceraldehyde 3-phosphate dehydrogenase (phosphorylating): AUT26_10330, AUT26_11910.
(7) 3-Phospho-D-glyceroyl phosphate <=> 3-Phospho-D-glycerate. ATP + 3-Phospho-D-glycerate <=> ADP + 3-Phospho-D-glyceroyl phosphate (R01512, EC 2.7.2.3). Catalysed by phosphoglycerate kinase: pgk (AUT26_10335).
(8) 3-Phospho-D-glycerate <=> 2-Phospho-D-glycerate. 2-Phospho-D-glycerate <=> 3-Phospho-D-glycerate (R01518, EC 5.4.2.11). Catalysed by 2,3-bisphosphoglycerate-dependent phosphoglycerate mutase: AUT26_03780, AUT26_19515.
(9) 2-Phospho-D-glycerate <=> Phosphoenolpyruvate. 2-Phospho-D-glycerate <=> Phosphoenolpyruvate + H2O (R00658, EC 4.2.1.11). Catalysed by enolase 1/2/3: eno (AUT26_05550), AUT26_08950.
(10) Phosphoenolpyruvate => Pyruvate. ATP + Pyruvate <=> ADP + Phosphoenolpyruvate (R00200, EC 2.7.1.40). Catalysed by pyruvate kinase: AUT26_08130.

Citrate cycle (TCA cycle, Krebs cycle) (module M00009, complete in this genome)
(1) Acetyl-CoA + Oxaloacetate <=> Citrate. Citrate + CoA <=> Acetyl-CoA + H2O + Oxaloacetate (R00351, EC 2.3.3.1, 2.3.3.5). Catalysed by citrate synthase: gltA (AUT26_13790); 2-methylcitrate synthase: AUT26_07285.
(2) Citrate => Isocitrate. Citrate <=> cis-Aconitate + H2O (R01325, EC 4.2.1.3). Catalysed by aconitate hydratase: acnA (AUT26_07855). Then: Isocitrate <=> cis-Aconitate + H2O (R01900, EC 4.2.1.3). Catalysed by aconitate hydratase: acnA. Alternatively: Citrate <=> Isocitrate (R01324, EC 4.2.1.3). Catalysed by aconitate hydratase: acnA.
(3) Isocitrate => 2-Oxoglutarate. Isocitrate + NADP+ <=> Oxalosuccinate + NADPH + H+ (R01899, EC 1.1.1.42). Catalysed by isocitrate dehydrogenase: AUT26_05290. Then: Oxalosuccinate <=> 2-Oxoglutarate + CO2 (R00268, EC 1.1.1.42). Catalysed by isocitrate dehydrogenase: AUT26_05290. Alternatively: Isocitrate + NADP+ <=> 2-Oxoglutarate + CO2 + NADPH + H+ (R00267, EC 1.1.1.42). Catalysed by isocitrate dehydrogenase: AUT26_05290.
(4) 2-Oxoglutarate + Enzyme N6-(lipoyl)lysine => [Dihydrolipoyllysine-residue succinyltransferase] S-succinyldihydrolipoyllysine. 2-Oxoglutarate + Thiamin diphosphate <=> 3-Carboxy-1-hydroxypropyl-ThPP + CO2 (R00621, EC 1.2.4.2). Catalysed by multifunctional 2-oxoglutarate metabolism enzyme: kgd (AUT26_12975). Then: 3-Carboxy-1-hydroxypropyl-ThPP + Enzyme N6-(lipoyl)lysine <=> [Dihydrolipoyllysine-residue succinyltransferase] S-succinyldihydrolipoyllysine + Thiamin diphosphate (R03316, EC 1.2.4.2). Catalysed by multifunctional 2-oxoglutarate metabolism enzyme: kgd. Alternatively: 2-Oxoglutarate + Enzyme N6-(lipoyl)lysine <=> [Dihydrolipoyllysine-residue succinyltransferase] S-succinyldihydrolipoyllysine + CO2 (R01700, EC 1.2.4.2). Catalysed by multifunctional 2-oxoglutarate metabolism enzyme: kgd.
(5) [Dihydrolipoyllysine-residue succinyltransferase] S-succinyldihydrolipoyllysine => Succinyl-CoA + Enzyme N6-(dihydrolipoyl)lysine. Succinyl-CoA + Enzyme N6-(dihydrolipoyl)lysine <=> CoA + [Dihydrolipoyllysine-residue succinyltransferase] S-succinyldihydrolipoyllysine (R02570, EC 2.3.1.61). Catalysed by multifunctional 2-oxoglutarate metabolism enzyme: kgd.
(6) Enzyme N6-(dihydrolipoyl)lysine => Enzyme N6-(lipoyl)lysine. Enzyme N6-(dihydrolipoyl)lysine + NAD+ <=> Enzyme N6-(lipoyl)lysine + NADH + H+ (R07618, EC 1.8.1.4). Catalysed by dihydrolipoyl dehydrogenase: AUT26_07695.
(7) Succinyl-CoA <=> Succinate. ATP + Succinate + CoA <=> ADP + Orthophosphate + Succinyl-CoA (R00405, EC 6.2.1.5). Catalysed by succinyl-CoA synthetase alpha subunit: AUT26_04595; succinyl-CoA synthetase beta subunit: AUT26_04590.
(8) Succinate <=> Fumarate. Quinone + Succinate <=> Hydroquinone + Fumarate (R02164, EC 1.3.5.1). Catalysed by succinate dehydrogenase flavoprotein subunit: AUT26_05460; succinate dehydrogenase iron-sulfur subunit: AUT26_05455; succinate dehydrogenase cytochrome b subunit: AUT26_05470; succinate dehydrogenase membrane anchor subunit: AUT26_05465.
(9) Fumarate <=> (S)-Malate. (S)-Malate <=> Fumarate + H2O (R01082, EC 4.2.1.2). Catalysed by fumarate hydratase, class II: aspA (AUT26_05715).
(10) (S)-Malate => Oxaloacetate. (S)-Malate + Quinone <=> Oxaloacetate + Hydroquinone (R00361, EC 1.1.5.4). Catalysed by malate dehydrogenase (quinone): AUT26_12455.

Methylcitrate cycle (module M00982, complete in this genome)
(1) Oxaloacetate + Propanoyl-CoA <=> 2-Methylcitrate. 2-Methylcitrate + CoA <=> Propanoyl-CoA + Oxaloacetate + H2O (R00931, EC 2.3.3.5). Catalysed by 2-methylcitrate synthase: AUT26_07285.
(2) 2-Methylcitrate => 2-Methyl-trans-aconitate. Reaction R11263.
(3) 2-Methyl-trans-aconitate => (Z)-But-2-ene-1,2,3-tricarboxylate. Reaction R11264.
Alternative to steps 2-3: 2-Methylcitrate => (Z)-But-2-ene-1,2,3-tricarboxylate. 2-Methylcitrate <=> (Z)-But-2-ene-1,2,3-tricarboxylate + H2O (R04424, EC 4.2.1.79). Catalysed by 2-methylcitrate dehydratase: AUT26_07295.
(4) (Z)-But-2-ene-1,2,3-tricarboxylate <=> (2S,3R)-3-Hydroxybutane-1,2,3-tricarboxylate. (2S,3R)-3-Hydroxybutane-1,2,3-tricarboxylate <=> (Z)-But-2-ene-1,2,3-tricarboxylate + H2O (R04425, EC 4.2.1.99). Catalysed by aconitate hydratase A / 2-methylisocitrate dehydratase: acnA.
(5) (2S,3R)-3-Hydroxybutane-1,2,3-tricarboxylate <=> Succinate. (2S,3R)-3-Hydroxybutane-1,2,3-tricarboxylate <=> Pyruvate + Succinate (R00409, EC 4.1.3.30). Catalysed by isocitrate/methylisocitrate lyase: AUT26_03115; methylisocitrate lyase: AUT26_07290.
(6) Succinate <=> Fumarate. Reaction R02164 (AUT26_05460, AUT26_05455, AUT26_05470, AUT26_05465), as in step 8 of module M00009.
(7) Fumarate <=> (S)-Malate. Reaction R01082 (aspA), as in step 9 of module M00009.
(8) (S)-Malate => Oxaloacetate. Reaction R00361 (AUT26_12455), as in step 10 of module M00009.

Formaldehyde assimilation, ribulose monophosphate pathway (module M00345, complete in this genome)
(1) D-Ribulose 5-phosphate + Formaldehyde <=> D-arabino-Hex-3-ulose 6-phosphate (R05338, EC 4.1.2.43). Catalysed by 3-hexulose-6-phosphate synthase: AUT26_19920.
(2) D-arabino-Hex-3-ulose 6-phosphate <=> D-Fructose 6-phosphate (R05339, EC 5.3.1.27). Catalysed by 6-phospho-3-hexuloisomerase: AUT26_19925.
(3) D-Fructose 6-phosphate => D-Fructose 1,6-bisphosphate. Reaction R00756 (AUT26_09415, AUT26_14635), as in step 3 of module M00001.
(4) D-Fructose 1,6-bisphosphate <=> D-Glyceraldehyde 3-phosphate. Reaction R01068 (AUT26_02550, AUT26_06400), as in step 4 of module M00001.

Glycine cleavage system (module M00621, complete in this genome)
(1) Glycine + Lipoylprotein <=> [Protein]-S8-aminomethyldihydrolipoyllysine + CO2 (R03425, EC 1.4.4.2). Catalysed by glycine cleavage system P protein (glycine dehydrogenase): AUT26_18875.
(2) [Protein]-S8-aminomethyldihydrolipoyllysine + Tetrahydrofolate <=> Dihydrolipoylprotein + 5,10-Methylenetetrahydrofolate + Ammonia (R04125, EC 2.1.2.10). Catalysed by glycine cleavage system T protein (aminomethyltransferase): AUT26_04295, AUT26_18870.
(3) Dihydrolipoylprotein => Lipoylprotein. Dihydrolipoylprotein + NAD+ <=> Lipoylprotein + NADH + H+ (R03815, EC 1.8.1.4). Catalysed by dihydrolipoyl dehydrogenase: AUT26_07695.
(4) From the substrate of step 2: Glycine + Tetrahydrofolate => Ammonia + 5,10-Methylenetetrahydrofolate. Glycine + Tetrahydrofolate + NAD+ <=> 5,10-Methylenetetrahydrofolate + Ammonia + CO2 + NADH + H+ (R01221, EC 1.4.1.27). Catalysed by glycine cleavage system P protein (glycine dehydrogenase): AUT26_18875; dihydrolipoyl dehydrogenase: AUT26_07695; glycine cleavage system T protein (aminomethyltransferase): AUT26_04295, AUT26_18870.

Serine biosynthesis, glycerate-3P => serine (module M00020, complete in this genome)
(1) 3-Phospho-D-glycerate => 3-Phosphonooxypyruvate. 3-Phospho-D-glycerate + NAD+ <=> 3-Phosphonooxypyruvate + NADH + H+ (R01513, EC 1.1.1.95). Catalysed by D-3-phosphoglycerate dehydrogenase / 2-oxoglutarate reductase: AUT26_08955, AUT26_09615, AUT26_12390, AUT26_17125.
(2) 3-Phosphonooxypyruvate => O-Phospho-L-serine. O-Phospho-L-serine + 2-Oxoglutarate <=> 3-Phosphonooxypyruvate + L-Glutamate (R04173, EC 2.6.1.52). Catalysed by phosphoserine aminotransferase: AUT26_04450.
(3) O-Phospho-L-serine => L-Serine. O-Phospho-L-serine + H2O <=> L-Serine + Orthophosphate (R00582, EC 3.1.3.3). Catalysed by phosphoserine phosphatase: AUT26_10505.

Cysteine biosynthesis, serine => cysteine (module M00021, complete in this genome)
(1) L-Serine => O-Acetyl-L-serine. L-Serine + Acetyl-CoA <=> O-Acetyl-L-serine + CoA (R00586, EC 2.3.1.30). Catalysed by serine O-acetyltransferase: AUT26_11945.
(2) O-Acetyl-L-serine + Hydrogen sulfide => L-Cysteine. O-Acetyl-L-serine + Hydrogen sulfide <=> L-Cysteine + Acetate (R00897, EC 2.5.1.47). Catalysed by cysteine synthase: AUT26_11940.

Phosphate acetyltransferase-acetate kinase pathway, acetyl-CoA => acetate (module M00579, complete in this genome)
(1) Acetyl-CoA <=> Acetyl phosphate. Acetyl-CoA + Orthophosphate <=> CoA + Acetyl phosphate (R00230, EC 2.3.1.8). Catalysed by phosphate acetyltransferase: AUT26_09565.
(2) Acetyl phosphate <=> Acetate. ATP + Acetate <=> ADP + Acetyl phosphate (R00315, EC 2.7.2.1). Catalysed by acetate kinase: AUT26_09585.

Reductive pentose phosphate cycle (Calvin cycle) (module M00165, partly present)
(1) CO2 + D-Ribulose 1,5-bisphosphate => 3-Phospho-D-glycerate. Reaction R00024.
(2) 3-Phospho-D-glycerate <=> 3-Phospho-D-glyceroyl phosphate. Reaction R01512 (pgk), as in step 7 of module M00001.
(3) 3-Phospho-D-glyceroyl phosphate <=> D-Glyceraldehyde 3-phosphate. Reaction R01061 (AUT26_10330, AUT26_11910), as in step 6 of module M00001.
(4) D-Glyceraldehyde 3-phosphate <=> Glycerone phosphate. Reaction R01015 (AUT26_10340), as in step 5 of module M00001.
(5) D-Glyceraldehyde 3-phosphate + Glycerone phosphate <=> D-Fructose 1,6-bisphosphate. Reaction R01068 (AUT26_02550, AUT26_06400), as in step 4 of module M00001.
(6) D-Fructose 1,6-bisphosphate => D-Fructose 6-phosphate. D-Fructose 1,6-bisphosphate + H2O <=> D-Fructose 6-phosphate + Orthophosphate (R00762, EC 3.1.3.11). Catalysed by fructose-1,6-bisphosphatase II: AUT26_05730.
(7) D-Fructose 6-phosphate + D-Glyceraldehyde 3-phosphate <=> D-Erythrose 4-phosphate + D-Xylulose 5-phosphate. Reaction R01067 (AUT26_10375, AUT26_17030, AUT26_17035, AUT26_20000, AUT26_20005), as in step 8 of module M00004.
(8) D-Erythrose 4-phosphate + Glycerone phosphate => Sedoheptulose 1,7-bisphosphate. Sedoheptulose 1,7-bisphosphate <=> Glycerone phosphate + D-Erythrose 4-phosphate (R01829, EC 4.1.2.13). Catalysed by fructose-bisphosphate aldolase, class II: AUT26_02550, AUT26_06400.
(9) From the product of step 7: D-Erythrose 4-phosphate + D-Fructose 6-phosphate <=> Sedoheptulose 7-phosphate + D-Glyceraldehyde 3-phosphate. Reaction R08575 (AUT26_09270, AUT26_10370), as in step 7 of module M00004.
(10) From the product of step 8: Sedoheptulose 1,7-bisphosphate => Sedoheptulose 7-phosphate. Reaction R01845.
(11) Sedoheptulose 7-phosphate + D-Glyceraldehyde 3-phosphate <=> D-Ribose 5-phosphate + D-Xylulose 5-phosphate. Reaction R01641 (AUT26_10375, AUT26_17030, AUT26_17035, AUT26_20000, AUT26_20005), as in step 6 of module M00004.
(12) D-Ribose 5-phosphate <=> D-Ribulose 5-phosphate. Reaction R01056 (AUT26_04890, AUT26_11805, AUT26_20030), as in step 5 of module M00004.
(13) From the product of step 11: D-Xylulose 5-phosphate <=> D-Ribulose 5-phosphate. Reaction R01529 (AUT26_08025), as in step 4 of module M00004.
(14) D-Ribulose 5-phosphate => D-Ribulose 1,5-bisphosphate. Reaction R01523.

Semi-phosphorylative Entner-Doudoroff pathway, gluconate => glycerate-3P (module M00308, partly present)
(1) D-Gluconic acid => 2-Dehydro-3-deoxy-D-gluconate. Reaction R01538.
(2) 2-Dehydro-3-deoxy-D-gluconate => 2-Dehydro-3-deoxy-6-phospho-D-gluconate. ATP + 2-Dehydro-3-deoxy-D-gluconate <=> ADP + 2-Dehydro-3-deoxy-6-phospho-D-gluconate (R01541, EC 2.7.1.45). Catalysed by 2-dehydro-3-deoxygluconokinase: AUT26_19405.
(3) 2-Dehydro-3-deoxy-6-phospho-D-gluconate <=> D-Glyceraldehyde 3-phosphate + Pyruvate (R05605, EC 4.1.2.14). Catalysed by 2-dehydro-3-deoxyphosphogluconate aldolase / (4S)-4-hydroxy-2-oxoglutarate aldolase: AUT26_08735, AUT26_17090, AUT26_19400, AUT26_19875.
(4) D-Glyceraldehyde 3-phosphate <=> 3-Phospho-D-glyceroyl phosphate. Reaction R01061 (AUT26_10330, AUT26_11910), as in step 6 of module M00001.
(5) 3-Phospho-D-glyceroyl phosphate <=> 3-Phospho-D-glycerate. Reaction R01512 (pgk), as in step 7 of module M00001.

Glyoxylate cycle (module M00012, partly present)
(1) Acetyl-CoA + Oxaloacetate <=> Citrate. Reaction R00351 (gltA, AUT26_07285), as in step 1 of module M00009.
(2) Citrate => cis-Aconitate. Reaction R01325 (acnA), as in step 2 of module M00009.
(3) cis-Aconitate => Isocitrate. Reaction R01900 (acnA), as in step 2 of module M00009.
(4) Isocitrate => Glyoxylate. Isocitrate <=> Succinate + Glyoxylate (R00479, EC 4.1.3.1). Catalysed by isocitrate/methylisocitrate lyase: AUT26_03115.
(5) Acetyl-CoA + Glyoxylate <=> (S)-Malate. (S)-Malate + CoA <=> Acetyl-CoA + H2O + Glyoxylate (R00472, EC 2.3.3.9). Catalysed by malate synthase: AUT26_03110, AUT26_16300.
(6) (S)-Malate <=> Oxaloacetate. Reaction R00342.

Further reactions
Acetyl-CoA => Malonyl-CoA. ATP + Acetyl-CoA + HCO3- <=> ADP + Orthophosphate + Malonyl-CoA (R00742, EC 6.4.1.2). Catalysed by acetyl-CoA carboxylase, biotin carboxylase subunit: AUT26_04955; acetyl-CoA carboxylase biotin carboxyl carrier protein: AUT26_04960; acetyl-CoA/propionyl-CoA/long-chain acyl-CoA carboxylase, biotin carboxylase, biotin carboxyl carrier protein: AUT26_00255, AUT26_01520, AUT26_06150.
Propanoyl-CoA => (S)-Methylmalonyl-CoA. ATP + Propanoyl-CoA + HCO3- <=> ADP + Orthophosphate + (S)-Methylmalonyl-CoA (R01859, EC 6.4.1.3). Catalysed by acetyl-CoA/propionyl-CoA/long-chain acyl-CoA carboxylase, biotin carboxylase, biotin carboxyl carrier protein: AUT26_00255, AUT26_01520, AUT26_06150; propionyl-CoA/long-chain acyl-CoA carboxylase carboxyl transferase subunit: AUT26_06195.
Crotonoyl-CoA <=> (S)-3-Hydroxybutanoyl-CoA. (S)-3-Hydroxybutanoyl-CoA <=> Crotonoyl-CoA + H2O (R03026, EC 4.2.1.150). Catalysed by short-chain-enoyl-CoA hydratase: AUT26_15590.
Acetoacetyl-CoA <=> Acetyl-CoA. 2 Acetyl-CoA <=> CoA + Acetoacetyl-CoA (R00238, EC 2.3.1.9). Catalysed by acetyl-CoA C-acetyltransferase: AUT26_01960, AUT26_05625, AUT26_09010, AUT26_10440, AUT26_10580, AUT26_14550.
Pyruvate => Phosphoenolpyruvate. ATP + Pyruvate + H2O <=> AMP + Phosphoenolpyruvate + Orthophosphate (R00199, EC 2.7.9.2). Catalysed by pyruvate, water dikinase: AUT26_09405, AUT26_09970.
Phosphoenolpyruvate => Oxaloacetate. Orthophosphate + Oxaloacetate <=> H2O + Phosphoenolpyruvate + CO2 (R00345, EC 4.1.1.31). Catalysed by phosphoenolpyruvate carboxylase: AUT26_03340.
Pyruvate => Oxaloacetate. ATP + Pyruvate + HCO3- <=> ADP + Orthophosphate + Oxaloacetate (R00344, EC 6.4.1.1). Catalysed by pyruvate carboxylase: AUT26_07405.
Hydrogen peroxide => Oxygen. 2 Hydrogen peroxide <=> Oxygen + 2 H2O (R00009, EC 1.11.1.6). Catalysed by catalase: AUT26_09980, AUT26_15015.
Glyoxylate + L-Glutamate => 2-Oxoglutarate + Glycine. Glycine + 2-Oxoglutarate <=> Glyoxylate + L-Glutamate (R00372, EC 2.6.1.44). Catalysed by alanine-glyoxylate transaminase / serine-glyoxylate transaminase / serine-pyruvate transaminase: AUT26_16745.
Glyoxylate => Glycine. L-Alanine + Glyoxylate <=> Pyruvate + Glycine (R00369, EC 2.6.1.44). Catalysed by alanine-glyoxylate transaminase / serine-glyoxylate transaminase / serine-pyruvate transaminase: AUT26_16745.
Glycine => L-Serine. 5,10-Methylenetetrahydrofolate + Glycine + H2O <=> Tetrahydrofolate + L-Serine (R00945, EC 2.1.2.1). Catalysed by glycine hydroxymethyltransferase: AUT26_05390, AUT26_18130, AUT26_18860.
L-Serine + Glyoxylate <=> Hydroxypyruvate + Glycine (R00588, EC 2.6.1.45). Catalysed by alanine-glyoxylate transaminase / serine-glyoxylate transaminase / serine-pyruvate transaminase: AUT26_16745.
(S)-Malate <=> Pyruvate. (S)-Malate + NAD+ <=> Pyruvate + CO2 + NADH + H+ (R00214, EC 1.1.1.38). Catalysed by malate dehydrogenase (oxaloacetate-decarboxylating): AUT26_16295, AUT26_18185.
Acetate => Acetyl-CoA. ATP + Acetate + CoA <=> AMP + Diphosphate + Acetyl-CoA (R00235, EC 6.2.1.1). Catalysed by acetyl-CoA synthetase: AUT26_02175, AUT26_08550, AUT26_16085.
Formate + Tetrahydrofolate => 10-Formyltetrahydrofolate. Tetrahydrofolate + Formate + ATP <=> ADP + Orthophosphate + 10-Formyltetrahydrofolate (R00943, EC 6.3.4.3). Catalysed by formate--tetrahydrofolate ligase: AUT26_14200.
10-Formyltetrahydrofolate => 5,10-Methenyltetrahydrofolate. 5,10-Methenyltetrahydrofolate + H2O <=> 10-Formyltetrahydrofolate + H+ (R01655, EC 3.5.4.9). Catalysed by methylenetetrahydrofolate dehydrogenase (NADP+) / methenyltetrahydrofolate cyclohydrolase: AUT26_02025, AUT26_05395; methenyltetrahydrofolate cyclohydrolase: AUT26_02030.
5,10-Methenyltetrahydrofolate => 5,10-Methylenetetrahydrofolate. 5,10-Methylenetetrahydrofolate + NADP+ <=> 5,10-Methenyltetrahydrofolate + NADPH (R01220, EC 1.5.1.5). Catalysed by methylenetetrahydrofolate dehydrogenase (NADP+) / methenyltetrahydrofolate cyclohydrolase: AUT26_02025, AUT26_05395.
5,10-Methylenetetrahydrofolate => 5-Methyltetrahydrofolate. 5-Methyltetrahydrofolate + NAD+ <=> 5,10-Methylenetetrahydrofolate + NADH + H+ (R07168, EC 1.5.1.54). Catalysed by methylenetetrahydrofolate reductase (NADH): AUT26_11595, AUT26_18845.
Propanoyl-CoA => Propenoyl-CoA. Propanoyl-CoA + Oxygen <=> Propenoyl-CoA + Hydrogen peroxide (R12356, EC 1.3.3.6). Catalysed by acyl-CoA oxidase: AUT26_10570.
3-Oxopropanoate => Acetyl-CoA. 3-Oxopropanoate + CoA + NAD+ <=> Acetyl-CoA + CO2 + NADH + H+ (R00705, EC 1.2.1.18, 1.2.1.27). Catalysed by malonate-semialdehyde dehydrogenase (acetylating) / methylmalonate-semialdehyde dehydrogenase: AUT26_02135, AUT26_04620.
3-Oxopropanoate => Acetyl-CoA. 3-Oxopropanoate + CoA + NADP+ <=> Acetyl-CoA + CO2 + NADPH + H+ (R00706, EC 1.2.1.18). Catalysed by malonate-semialdehyde dehydrogenase (acetylating) / methylmalonate-semialdehyde dehydrogenase: AUT26_02135, AUT26_04620.
D-Ribose 5-phosphate <=> 5-Phospho-alpha-D-ribose 1-diphosphate. ATP + D-Ribose 5-phosphate <=> AMP + 5-Phospho-alpha-D-ribose 1-diphosphate (R01049, EC 2.7.6.1). Catalysed by ribose-phosphate pyrophosphokinase: AUT26_05905.
Pyruvate => Acetyl-CoA. Pyruvate + CoA + NAD+ <=> Acetyl-CoA + CO2 + NADH + H+ (R00209, EC 1.2.1.104). Catalysed by pyruvate dehydrogenase E1 component subunit alpha: AUT26_09470; pyruvate dehydrogenase E1 component: AUT26_09725, AUT26_12015, AUT26_16225; dihydrolipoyl dehydrogenase: AUT26_07695; pyruvate dehydrogenase E2 component (dihydrolipoyllysine-residue acetyltransferase): AUT26_07690, AUT26_09480.
Butanoyl-CoA => Crotonoyl-CoA. Butanoyl-CoA + FAD <=> FADH2 + Crotonoyl-CoA (R01175, EC 1.3.3.6). Catalysed by acyl-CoA oxidase: AUT26_10570.
(S)-3-Hydroxybutanoyl-CoA <=> Acetoacetyl-CoA. (S)-3-Hydroxybutanoyl-CoA + NADP+ <=> Acetoacetyl-CoA + NADPH + H+ (R01976, EC 1.1.1.157). Catalysed by 3-hydroxybutyryl-CoA dehydrogenase: AUT26_04895, AUT26_15585.
2-Oxoglutarate => Succinyl-CoA. 2-Oxoglutarate + CoA + NAD+ <=> Succinyl-CoA + CO2 + NADH + H+ (R08549, EC 1.2.1.105). Catalysed by dihydrolipoyl dehydrogenase: AUT26_07695; multifunctional 2-oxoglutarate metabolism enzyme: kgd.
alpha-D-Glucose 6-phosphate <=> beta-D-Fructose 6-phosphate (R02740, EC 5.3.1.9). Catalysed by glucose-6-phosphate isomerase: AUT26_10365; glucose-6-phosphate isomerase, archaeal: AUT26_17120.
L-Serine => Ammonia + Pyruvate. L-Serine <=> Pyruvate + Ammonia (R00220, EC 4.3.1.17, 4.3.1.19). Catalysed by L-serine dehydratase: AUT26_04305, AUT26_18155, AUT26_18855; threonine dehydratase: AUT26_05650, AUT26_17785.
D-Gluconic acid => 6-Phospho-D-gluconate. ATP + D-Gluconic acid <=> ADP + 6-Phospho-D-gluconate (R01737, EC 2.7.1.12). Catalysed by gluconokinase: AUT26_13405.
Formaldehyde => Formate. Formaldehyde + NAD+ + H2O <=> Formate + NADH + H+ (R00604, EC 1.2.1.46). Catalysed by glutathione-independent formaldehyde dehydrogenase: AUT26_02015.
Links beta-D-Glucose and D-Glucono-1,5-lactone. beta-D-Glucose + NAD+ <=> D-Glucono-1,5-lactone + NADH + H+ (R01520, EC 1.1.1.47). Catalysed by glucose 1-dehydrogenase: AUT26_08715.
D-Glucono-1,5-lactone => D-Gluconic acid. D-Glucono-1,5-lactone + H2O <=> D-Gluconic acid (R01519, EC 3.1.1.17). Catalysed by gluconolactonase: AUT26_02580.
Links beta-D-Glucose and D-Glucono-1,5-lactone. beta-D-Glucose + NADP+ <=> D-Glucono-1,5-lactone + NADPH + H+ (R01521, EC 1.1.1.47). Catalysed by glucose 1-dehydrogenase: AUT26_08715.

Modules complete in this genome
Serine biosynthesis, glycerate-3P => serine (M00020)
Cysteine biosynthesis, serine => cysteine (M00021)
Formaldehyde assimilation, ribulose monophosphate pathway (M00345)
Citrate cycle, first carbon oxidation, oxaloacetate => 2-oxoglutarate (M00010)
Citrate cycle, second carbon oxidation, 2-oxoglutarate => oxaloacetate (M00011)
Glycolysis, core module involving three-carbon compounds (M00002)
Pentose phosphate pathway (Pentose phosphate cycle) (M00004)
PRPP biosynthesis, ribose-5P => PRPP (M00005)
Pentose phosphate pathway, oxidative phase, glucose-6P => ribulose-5P (M00006)
Glycolysis (Embden-Meyerhof pathway), glucose => pyruvate (M00001)
Pentose phosphate pathway, non-oxidative phase, fructose-6P => ribose-5P (M00007)
Citrate cycle (TCA cycle, Krebs cycle) (M00009)
Glycine cleavage system (M00621)
Phosphate acetyltransferase-acetate kinase pathway, acetyl-CoA => acetate (M00579)
Pyruvate oxidation, pyruvate => acetyl-CoA (M00307)
Methylcitrate cycle (M00982)
